Cardiolipin Biosynthesis CL(16:1(9Z)/20:0/20:3(5Z,8Z,11Z)/20:5(5Z,8Z,11Z,14Z,17Z)) (SMP0084329, PW085347)

Organism: Caenorhabditis elegans
Category: Metabolic

Summary
Cardiolipin (CL) is an important component of the inner mitochondrial membrane where it constitutes about 20% of the total lipid composition. It is essential for the optimal function of numerous enzymes that are involved in mitochondrial energy metabolism (Wikipedia). Cardiolipin biosynthesis occurs mainly in the mitochondria, but there also exists an alternative synthesis route for CDP-diacylglycerol that takes place in the endoplasmic reticulum. This second route may supplement this pathway. All membrane-localized enzymes are coloured dark green in the image. First, dihydroxyacetone phosphate (or glycerone phosphate) from glycolysis is used by the cytosolic enzyme glycerol-3-phosphate dehydrogenase [NAD(+)] to synthesize sn-glycerol 3-phosphate. Second, the mitochondrial outer membrane enzyme glycerol-3-phosphate acyltransferase esterifies an acyl-group to the sn-1 position of sn-glycerol 3-phosphate to form 1-acyl-sn-glycerol 3-phosphate (lysophosphatidic acid or LPA). Third, the enzyme 1-acyl-sn-glycerol-3-phosphate acyltransferase converts LPA into phosphatidic acid (PA or 1,2-diacyl-sn-glycerol 3-phosphate) by esterifying an acyl-group to the sn-2 position of the glycerol backbone. PA is then transferred to the inner mitochondrial membrane to continue cardiolipin synthesis. Fourth, magnesium-dependent phosphatidate cytidylyltransferase catalyzes the conversion of PA into CDP-diacylglycerol. Fifth, CDP-diacylglycerol--glycerol-3-phosphate 3-phosphatidyltransferase synthesizes phosphatidylglycerophosphate (PGP). Sixth, phosphatidylglycerophosphatase and protein-tyrosine phosphatase dephosphorylates PGP to form phosphatidylglycerol (PG). Last, cardiolipin synthase catalyzes the synthesis of cardiolipin by transferring a phosphatidyl group from a second CDP-diacylglycerol to PG.

Proteins
Probable glycerol-3-phosphate dehydrogenase 2 (gpdh-2, P34517); Probable cardiolipin synthase (CMP-forming) (crls-1, O01916); Uncharacterized protein (F13D11.3, Q19388); CDP-diacylglycerol--glycerol-3-phosphate 3-phosphatidyltransferase (pgs-1, Q9BL79); Phosphatidate cytidylyltransferase (cdgs-1, P53439); Putative 1-acyl-sn-glycerol-3-phosphate acyltransferase acl-1 (acl-1, Q93841); Probable glycerol-3-phosphate acyltransferase, mitochondrial (acl-6, Q22949)

Metabolites
CDP-DG(16:1(9Z)/20:0); CDP-DG(20:3(5Z,8Z,11Z)/20:5(5Z,8Z,11Z,14Z,17Z)); CL(16:1(9Z)/20:0/20:3(5Z,8Z,11Z)/20:5(5Z,8Z,11Z,14Z,17Z)); Coenzyme A; Cytidine monophosphate; Cytidine triphosphate; Dihydroxyacetone phosphate; Eicosanoyl-CoA; Glycerol 3-phosphate; Hydrogen Ion; LPA(16:1(9Z)/0:0); NAD; NADH; PA(16:1(9Z)/20:0); PG(16:1(9Z)/20:0); PGP(16:1(9Z)/20:0); Palmitoleyl-CoA; Phosphate; Pyrophosphate; Water

Reactions and transport
1. NADH + Dihydroxyacetone phosphate + Hydrogen Ion => NAD + Glycerol 3-phosphate; catalysed by Glycerol-3-phosphate dehydrogenase [NAD(+)], cytoplasmic (gpdh-2)
2. Palmitoleyl-CoA + Glycerol 3-phosphate => Coenzyme A + LPA(16:1(9Z)/0:0); catalysed by Probable glycerol-3-phosphate acyltransferase, mitochondrial (acl-6)
3. Eicosanoyl-CoA + LPA(16:1(9Z)/0:0) => Coenzyme A + PA(16:1(9Z)/20:0); catalysed by Putative 1-acyl-sn-glycerol-3-phosphate acyltransferase acl-1 (acl-1)
4. Transport: PA(16:1(9Z)/20:0) [Mitochondrial Outer Membrane] => PA(16:1(9Z)/20:0) [Mitochondrial Inner Membrane]
5. Cytidine triphosphate + PA(16:1(9Z)/20:0) => CDP-DG(16:1(9Z)/20:0) + Pyrophosphate; catalysed by Phosphatidate cytidylyltransferase (cdgs-1); EC 2.7.7.41
6. CDP-DG(16:1(9Z)/20:0) + Glycerol 3-phosphate => Cytidine monophosphate + PGP(16:1(9Z)/20:0); catalysed by CDP-diacylglycerol--glycerol-3-phosphate 3-phosphatidyltransferase (pgs-1); EC 2.7.8.5
7. Water + PGP(16:1(9Z)/20:0) => Phosphate + PG(16:1(9Z)/20:0); catalysed by Uncharacterized protein (F13D11.3)
8. CDP-DG(20:3(5Z,8Z,11Z)/20:5(5Z,8Z,11Z,14Z,17Z)) + PG(16:1(9Z)/20:0) => Cytidine monophosphate + CL(16:1(9Z)/20:0/20:3(5Z,8Z,11Z)/20:5(5Z,8Z,11Z,14Z,17Z)); catalysed by Probable cardiolipin synthase (CMP-forming) (crls-1)

Linked pathways
Glycolysis via Dihydroxyacetone phosphate